Sulfur Metabolism (SMP0440577)

Organism: Chlamydia trachomatis 434/Bu
Category: Metabolite Pathway / Metabolic
Propagated by homology from SMP0000939

Summary:
The sulfur metabolism pathway starts in three possible ways. The first is the uptake of sulfate through an active transport reaction via a sulfate transport system containing an ATP-binding protein which hydrolyses ATP. Sulfate is converted by the sulfate adenylyltransferase enzymatic complex to adenosine phosphosulfate through the addition of adenine from a molecule of ATP, along with one phosphate group. Adenosine phosphosulfate is further converted to phoaphoadenosine phosphosulfate through an ATP hydrolysis and dehydrogenation reaction by the adenylyl-sulfate kinase. Phoaphoadenosine phosphosulfate is finally dehydrogenated and converted to sulfite by phosphoadenosine phosphosulfate reductase. This reaction requires magnesium, and adenosine 3',5'-diphosphate is the bi-product. A thioredoxin is also oxidized. Sulfite can also be produced from the dehydrogenation of cyanide along with the conversion of thiosulfate to thiocyanate by the thiosulfate sulfurtransferase enzymatic complex. Sulfite next undergoes a series of reactions that lead to the production of pyruvic acid, which is a precursor for pathways such as gluconeogenesis. The first reaction in this series is the conversion of sulfite to hydrogen sulfide through hygrogenation and the deoxygenation of sulfite to form a water molecule. The reaction is catalyzed by the sulfite reductase [NADPH] flavoprotein alpha and beta components. Siroheme, 4Fe-4S, flavin mononucleotide, and FAD function as cofactors or prosthetic groups. Hydrogen sulfide next undergoes dehydrogenation in a reversible reaction to form L-Cysteine and acetic acid, via the cysteine synthase complex and the coenzyme pyridoxal 5'-phosphate. L-Cysteine is dehydrogenated and converted to 2-aminoacrylic acid (a bronsted acid) and hydrogen sulfide(which may be reused) by a larger enzymatic complex composed of cysteine synthase A/B, protein malY, cystathionine-β-lyase, and tryptophanase, along with the coenzyme pyridoxal 5'-phosphate. 2-aminoacrylic acid isomerizes to 2-iminopropanoate, which along with a water molecule and a hydrogen ion is lastly converted to pyruvic acid and ammonium in a spontaneous fashion. The second possible initial starting point for sulfur metabolism is the import of taurine(an alternate sulfur source) into the cytoplasm via the taurine ABC transporter complex. Taurine, oxoglutaric acid, and oxygen are converted to sulfite by the alpha-ketoglutarate-dependent taurine dioxygenase. Carbon dioxide, succinic acid, and aminoacetaldehyde are bi-products of this reaction. Sulfite next enters pyruvic acid synthesis as already described. The third variant of sulfur metabolism starts with the import of an alkyl sulfate into the cytoplasm via an aliphatic sulfonate ABC transporter complex which hydrolyses ATP. The alkyl sulfate is dehydrogenated and along with oxygen is converted to sulfite and an aldehyde by the FMNH2-dependent alkanesulfonate monooxygenase enzyme. Water and flavin mononucleotide(which is used in a subsequent reaction as a prosthetic group) are also produced. Sulfite is next converted to pyruvic acid by the process already described.